One subsystem of ecModel_batch (SysBioChalmers/EnzymeConstrained_humanModels), a genome-scale metabolic model of Homo sapiens: 264 reactions and 28 genes (part 1 of 2).

1. uptake of allopurinol by the enterocytes
   H+ [extracellular] + allopurinol [extracellular] => H+ [cytosol] + allopurinol [cytosol]
   Genes: SLC28A3

2. uptake of acetaminophen by the hepatocytes
   ATP [cytosol] + H2O [cytosol] + acetaminophen/paracetamol [extracellular] => ADP [cytosol] + H+ [cytosol] + Pi [cytosol] + acetaminophen/paracetamol [cytosol]
   Genes: ABCC3

3. ACMPitr
   acetaminophen/paracetamol [cytosol] => acetaminophen/paracetamol [endoplasmic reticulum]

4. ACMPitr (reversible)
   acetaminophen/paracetamol [endoplasmic reticulum] => acetaminophen/paracetamol [cytosol]

5. sulphation of acetaminophen in hepatocytes (No1)
   PAPS [cytosol] + acetaminophen/paracetamol [cytosol] + 0.0022401 prot_P50225 [extracellular] => H+ [cytosol] + PAP [cytosol] + sulphate-conjugate-acetaminophen [cytosol]
   Genes: SULT1A1

6. efflux of acetaminophen-sulphate into hepatic vein
   ATP [cytosol] + H2O [cytosol] + sulphate-conjugate-acetaminophen [cytosol] => ADP [cytosol] + H+ [cytosol] + Pi [cytosol] + sulphate-conjugate-acetaminophen [extracellular]
   Genes: ABCC3 or ABCC4

7. glucuronidation of acetaminophen in hepatocytes (arm)
   UDP-glucuronate + acetaminophen/paracetamol => pmet_ACMPGLUChr  (endoplasmic reticulum)
   Genes: UGT1A6 or UGT1A1

8. glucuronidation of acetaminophen in hepatocytes (No1)
   1.9399e-07 prot_P19224 [extracellular] + pmet_ACMPGLUChr [endoplasmic reticulum] => H+ [endoplasmic reticulum] + UDP [endoplasmic reticulum] + Acetaminophen glucuronide [endoplasmic reticulum]
   Genes: UGT1A6

9. glucuronidation of acetaminophen in hepatocytes (No2)
   1.9399e-07 prot_P22309 [extracellular] + pmet_ACMPGLUChr [endoplasmic reticulum] => H+ [endoplasmic reticulum] + UDP [endoplasmic reticulum] + Acetaminophen glucuronide [endoplasmic reticulum]
   Genes: UGT1A1

10. uptake of allopurinol by the enterocytes
   Na+ [extracellular] + allopurinol [extracellular] => Na+ [cytosol] + allopurinol [cytosol]
   Genes: SLC28A3

11. uptake of 2-hydroxy-atorvastatin-acid into hepatocytes
   HCO3- [cytosol] + 2-hydroxy-atorvastatin-acid / ortho-hydroxy-atorvastatin acid [extracellular] => HCO3- [extracellular] + 2-hydroxy-atorvastatin-acid / ortho-hydroxy-atorvastatin acid [cytosol]
   Genes: SLCO2B1

12. uptake of 2-hydroxy-atorvastatin-acid into hepatocytes (reversible)
   HCO3- [extracellular] + 2-hydroxy-atorvastatin-acid / ortho-hydroxy-atorvastatin acid [cytosol] => HCO3- [cytosol] + 2-hydroxy-atorvastatin-acid / ortho-hydroxy-atorvastatin acid [extracellular]
   Genes: SLCO2B1

13. uptake of 2-hydroxy-atorvastatin-lactone into hepatocytes
   HCO3- [cytosol] + 2-hydroxy-atorvastatin-lactone / ortho-hydroxy-atorvastatin lactone [extracellular] => HCO3- [extracellular] + 2-hydroxy-atorvastatin-lactone / ortho-hydroxy-atorvastatin lactone [cytosol]
   Genes: SLCO2B1

14. uptake of 2-hydroxy-atorvastatin-lactone into hepatocytes (reversible)
   HCO3- [extracellular] + 2-hydroxy-atorvastatin-lactone / ortho-hydroxy-atorvastatin lactone [cytosol] => HCO3- [cytosol] + 2-hydroxy-atorvastatin-lactone / ortho-hydroxy-atorvastatin lactone [extracellular]
   Genes: SLCO2B1

15. uptake of 3-alpha-5-beta-dihydroxy pravastatin by hepatocytes
   HCO3- [cytosol] + 3'-alpha,5'beta-dihydroxy-pravastatin / 3'-alpha5'beta6'beta-trihydroxy pravastatin [extracellular] => HCO3- [extracellular] + 3'-alpha,5'beta-dihydroxy-pravastatin / 3'-alpha5'beta6'beta-trihydroxy pravastatin [cytosol]
   Genes: SLCO2B1

16. uptake of 3-alpha-5-beta-dihydroxy pravastatin by hepatocytes (reversible)
   HCO3- [extracellular] + 3'-alpha,5'beta-dihydroxy-pravastatin / 3'-alpha5'beta6'beta-trihydroxy pravastatin [cytosol] => HCO3- [cytosol] + 3'-alpha,5'beta-dihydroxy-pravastatin / 3'-alpha5'beta6'beta-trihydroxy pravastatin [extracellular]
   Genes: SLCO2B1

17. uptake of 3-hydroxy pravastatin by hepatocytes
   HCO3- [cytosol] + 3'-S-hydroxy-pravastatin [extracellular] => HCO3- [extracellular] + 3'-S-hydroxy-pravastatin [cytosol]
   Genes: SLCO2B1

18. efflux of 3-S-hydroxy-pravastatin into bile
   ATP [cytosol] + H2O [cytosol] + 3'-S-hydroxy-pravastatin [cytosol] => ADP [cytosol] + H+ [cytosol] + Pi [cytosol] + 3'-S-hydroxy-pravastatin [extracellular]
   Genes: ABCG2

19. 3HPVSCOAhc
   ATP + CoA + 3'-S-hydroxy-pravastatin => AMP + PPi + 3'-S-hydroxy-pravastatin-CoA  (cytosol)

20. 3HPVSCOAitx
   3'-S-hydroxy-pravastatin-CoA [cytosol] => 3'-S-hydroxy-pravastatin-CoA [peroxisome]

21. 3HPVSCOAitx (reversible)
   3'-S-hydroxy-pravastatin-CoA [peroxisome] => 3'-S-hydroxy-pravastatin-CoA [cytosol]

22. 3HPVSCOAitm (reversible)
   3'-S-hydroxy-pravastatin-CoA [cytosol] => 3'-S-hydroxy-pravastatin-CoA [mitochondria]

23. 3HPVSCOAitm
   3'-S-hydroxy-pravastatin-CoA [mitochondria] => 3'-S-hydroxy-pravastatin-CoA [cytosol]

24. beta oxidation of 3-S-hydroxy-pravastatin-CoA to tatranor-CoA derivative in hepatocytes, mitochondria (arm)
   2 CoA + 2 FAD + 2 H2O + 2 NAD+ + 3'-S-hydroxy-pravastatin-CoA => pmet_3HPVSTETCOAhcm  (mitochondria)
   Genes: ACADVL or HADHA or HADHB

25. beta oxidation of 3-S-hydroxy-pravastatin-CoA to tatranor-CoA derivative in hepatocytes, mitochondria (No1)
   6.825e-06 prot_P49748 [extracellular] + pmet_3HPVSTETCOAhcm [mitochondria] => 2 acetyl-CoA [mitochondria] + 2 FADH2 [mitochondria] + 2 H+ [mitochondria] + 2 NADH [mitochondria] + O2 [mitochondria] + 3'-S-hydroxy-pravastatin-tetranor-CoA [mitochondria]
   Genes: ACADVL

26. beta oxidation of 3-S-hydroxy-pravastatin-CoA to tatranor-CoA derivative in hepatocytes, mitochondria (No2)
   2.3837e-06 prot_P40939 [extracellular] + pmet_3HPVSTETCOAhcm [mitochondria] => 2 acetyl-CoA [mitochondria] + 2 FADH2 [mitochondria] + 2 H+ [mitochondria] + 2 NADH [mitochondria] + O2 [mitochondria] + 3'-S-hydroxy-pravastatin-tetranor-CoA [mitochondria]
   Genes: HADHA

27. beta oxidation of 3-S-hydroxy-pravastatin-CoA to tatranor-CoA derivative in hepatocytes, mitochondria (No3)
   1.8769e-05 prot_P55084 [extracellular] + pmet_3HPVSTETCOAhcm [mitochondria] => 2 acetyl-CoA [mitochondria] + 2 FADH2 [mitochondria] + 2 H+ [mitochondria] + 2 NADH [mitochondria] + O2 [mitochondria] + 3'-S-hydroxy-pravastatin-tetranor-CoA [mitochondria]
   Genes: HADHB

28. beta oxidation of 3-S-hydroxy-pravastatin-CoA to tetranor-CoA in hepatocytes, peroxisomes (arm)
   2 CoA + 2 H2O + 2 NAD+ + O2 + 3'-S-hydroxy-pravastatin-CoA => pmet_3HPVSTETCOAhcx  (peroxisome)
   Genes: ACAA1 or EHHADH or HSD17B4 or ACOX1

29. beta oxidation of 3-S-hydroxy-pravastatin-CoA to tetranor-CoA in hepatocytes, peroxisomes (No1)
   1.8769e-05 prot_P09110 [extracellular] + pmet_3HPVSTETCOAhcx [peroxisome] => 2 acetyl-CoA [peroxisome] + 2 H+ [peroxisome] + 2 H2O2 [peroxisome] + 2 NADH [peroxisome] + 3'-S-hydroxy-pravastatin-tetranor-CoA [peroxisome]
   Genes: ACAA1

30. beta oxidation of 3-S-hydroxy-pravastatin-CoA to tetranor-CoA in hepatocytes, peroxisomes (No2)
   3.0575e-07 prot_Q08426 [extracellular] + pmet_3HPVSTETCOAhcx [peroxisome] => 2 acetyl-CoA [peroxisome] + 2 H+ [peroxisome] + 2 H2O2 [peroxisome] + 2 NADH [peroxisome] + 3'-S-hydroxy-pravastatin-tetranor-CoA [peroxisome]
   Genes: EHHADH

31. beta oxidation of 3-S-hydroxy-pravastatin-CoA to tetranor-CoA in hepatocytes, peroxisomes (No3)
   1.4172e-06 prot_P51659 [extracellular] + pmet_3HPVSTETCOAhcx [peroxisome] => 2 acetyl-CoA [peroxisome] + 2 H+ [peroxisome] + 2 H2O2 [peroxisome] + 2 NADH [peroxisome] + 3'-S-hydroxy-pravastatin-tetranor-CoA [peroxisome]
   Genes: HSD17B4

32. beta oxidation of 3-S-hydroxy-pravastatin-CoA to tetranor-CoA in hepatocytes, peroxisomes (No4)
   12.8601 prot_Q15067 [extracellular] + pmet_3HPVSTETCOAhcx [peroxisome] => 2 acetyl-CoA [peroxisome] + 2 H+ [peroxisome] + 2 H2O2 [peroxisome] + 2 NADH [peroxisome] + 3'-S-hydroxy-pravastatin-tetranor-CoA [peroxisome]
   Genes: ACOX1

33. uptake of 3-hydroxy pravastatin by hepatocytes (reversible)
   HCO3- [extracellular] + 3'-S-hydroxy-pravastatin [cytosol] => HCO3- [cytosol] + 3'-S-hydroxy-pravastatin [extracellular]
   Genes: SLCO2B1

34. uptake of 3-alpha-iso-pravastatin by hepatocytes
   HCO3- [cytosol] + 3-alpha-iso-pravastatin [extracellular] => HCO3- [extracellular] + 3-alpha-iso-pravastatin [cytosol]
   Genes: SLCO2B1

35. efflux of 3-alpha-iso-pravastatin into bile
   ATP [cytosol] + H2O [cytosol] + 3-alpha-iso-pravastatin [cytosol] => ADP [cytosol] + H+ [cytosol] + Pi [cytosol] + 3-alpha-iso-pravastatin [extracellular]
   Genes: ABCG2

36. uptake of 3-alpha-iso-pravastatin by hepatocytes (reversible)
   HCO3- [extracellular] + 3-alpha-iso-pravastatin [cytosol] => HCO3- [cytosol] + 3-alpha-iso-pravastatin [extracellular]
   Genes: SLCO2B1

37. uptake of 4-hydroxy-atorvastatin-acid into hepatocytes
   HCO3- [cytosol] + 4-hydroxy-atorvastatin-acid / para-hydroxy-atorvastatin acid [extracellular] => HCO3- [extracellular] + 4-hydroxy-atorvastatin-acid / para-hydroxy-atorvastatin acid [cytosol]
   Genes: SLCO2B1

38. uptake of 4-hydroxy-atorvastatin-acid into hepatocytes (reversible)
   HCO3- [extracellular] + 4-hydroxy-atorvastatin-acid / para-hydroxy-atorvastatin acid [cytosol] => HCO3- [cytosol] + 4-hydroxy-atorvastatin-acid / para-hydroxy-atorvastatin acid [extracellular]
   Genes: SLCO2B1

39. uptake of 4-hydroxy-atorvastatin-lactone into hepatocytes
   HCO3- [cytosol] + 4-hydroxy-atorvastatin-lactone / para-hydroxy-atorvastatin lactone [extracellular] => HCO3- [extracellular] + 4-hydroxy-atorvastatin-lactone / para-hydroxy-atorvastatin lactone [cytosol]
   Genes: SLCO2B1

40. uptake of 4-hydroxy-atorvastatin-lactone into hepatocytes (reversible)
   HCO3- [extracellular] + 4-hydroxy-atorvastatin-lactone / para-hydroxy-atorvastatin lactone [cytosol] => HCO3- [cytosol] + 4-hydroxy-atorvastatin-lactone / para-hydroxy-atorvastatin lactone [extracellular]
   Genes: SLCO2B1

41. uptake of 6-epi-pravastatin by hepatocytes
   HCO3- [cytosol] + 6-epipravastatin [extracellular] => HCO3- [extracellular] + 6-epipravastatin [cytosol]
   Genes: SLCO2B1

42. efflux of 6-epipravastatin into bile
   ATP [cytosol] + H2O [cytosol] + 6-epipravastatin [cytosol] => ADP [cytosol] + H+ [cytosol] + Pi [cytosol] + 6-epipravastatin [extracellular]
   Genes: ABCG2

43. uptake of 6-epi-pravastatin by hepatocytes (reversible)
   HCO3- [extracellular] + 6-epipravastatin [cytosol] => HCO3- [cytosol] + 6-epipravastatin [extracellular]
   Genes: SLCO2B1

44. uptake of atorvastatin by enterocytes
   HCO3- [cytosol] + atorvastatin-acid [extracellular] => HCO3- [extracellular] + atorvastatin-acid [cytosol]
   Genes: SLCO2B1

45. ATVACIDitr
   atorvastatin-acid [cytosol] => atorvastatin-acid [endoplasmic reticulum]

46. ATVACIDitr (reversible)
   atorvastatin-acid [endoplasmic reticulum] => atorvastatin-acid [cytosol]

47. uptake of atorvastatin by enterocytes by MCT1 (reversible)
   H+ [cytosol] + atorvastatin-acid [cytosol] => H+ [extracellular] + atorvastatin-acid [extracellular]
   Genes: SLC16A1

48. uptake of atorvastatin by enterocytes by MCT1
   H+ [extracellular] + atorvastatin-acid [extracellular] => H+ [cytosol] + atorvastatin-acid [cytosol]
   Genes: SLC16A1

49. uptake of atorvastatin by enterocytes (reversible)
   HCO3- [extracellular] + atorvastatin-acid [cytosol] => HCO3- [cytosol] + atorvastatin-acid [extracellular]
   Genes: SLCO2B1

50. uptake of atorvastatin-lactone into hepatocytes
   HCO3- [cytosol] + atorvastatin-lactone [extracellular] => HCO3- [extracellular] + atorvastatin-lactone [cytosol]
   Genes: SLCO2B1

51. ATVLACitr
   atorvastatin-lactone [cytosol] => atorvastatin-lactone [endoplasmic reticulum]

52. ATVLACitr (reversible)
   atorvastatin-lactone [endoplasmic reticulum] => atorvastatin-lactone [cytosol]

53. uptake of atorvastatin-lactone into hepatocytes (reversible)
   HCO3- [extracellular] + atorvastatin-lactone [cytosol] => HCO3- [cytosol] + atorvastatin-lactone [extracellular]
   Genes: SLCO2B1

54. uptake of fluvastatin by enterocytes
   HCO3- [cytosol] + fluvastatin [extracellular] => HCO3- [extracellular] + fluvastatin [cytosol]
   Genes: SLCO2B1

55. FVSitx
   fluvastatin [cytosol] => fluvastatin [peroxisome]

56. FVSitx (reversible)
   fluvastatin [peroxisome] => fluvastatin [cytosol]

57. FVSCOAhc
   ATP + CoA + fluvastatin => AMP + PPi + fluvastatin-CoA form  (cytosol)

58. FVSCOAitx
   fluvastatin-CoA form [cytosol] => fluvastatin-CoA form [peroxisome]

59. FVSCOAitx (reversible)
   fluvastatin-CoA form [peroxisome] => fluvastatin-CoA form [cytosol]

60. beta oxidation (4 cycles) & CYP oxidation of fluvastatin-CoA to des-isoproylpropionic-acid-fluvastatin-CoA in hepatocytes (arm)
   4 CoA + 4 NAD+ + NADPH + 2 O2 + fluvastatin-CoA form => pmet_PROFVSCOAhc  (peroxisome)
   Genes: ACAA1 or EHHADH or HSD17B4 or ACOX1

61. beta oxidation (4 cycles) & CYP oxidation of fluvastatin-CoA to des-isoproylpropionic-acid-fluvastatin-CoA in hepatocytes (No1)
   1.8769e-05 prot_P09110 [extracellular] + pmet_PROFVSCOAhc [peroxisome] => 4 acetyl-CoA [peroxisome] + 4 H+ [peroxisome] + 2 H2O [peroxisome] + 2 H2O2 [peroxisome] + 4 NADH [peroxisome] + NADP+ [peroxisome] + des-isoproylpropionic-acid-fluvastatin-CoA [peroxisome]
   Genes: ACAA1

62. beta oxidation (4 cycles) & CYP oxidation of fluvastatin-CoA to des-isoproylpropionic-acid-fluvastatin-CoA in hepatocytes (No2)
   6.1151e-07 prot_Q08426 [extracellular] + pmet_PROFVSCOAhc [peroxisome] => 4 acetyl-CoA [peroxisome] + 4 H+ [peroxisome] + 2 H2O [peroxisome] + 2 H2O2 [peroxisome] + 4 NADH [peroxisome] + NADP+ [peroxisome] + des-isoproylpropionic-acid-fluvastatin-CoA [peroxisome]
   Genes: EHHADH

63. beta oxidation (4 cycles) & CYP oxidation of fluvastatin-CoA to des-isoproylpropionic-acid-fluvastatin-CoA in hepatocytes (No3)
   1.4172e-06 prot_P51659 [extracellular] + pmet_PROFVSCOAhc [peroxisome] => 4 acetyl-CoA [peroxisome] + 4 H+ [peroxisome] + 2 H2O [peroxisome] + 2 H2O2 [peroxisome] + 4 NADH [peroxisome] + NADP+ [peroxisome] + des-isoproylpropionic-acid-fluvastatin-CoA [peroxisome]
   Genes: HSD17B4

64. beta oxidation (4 cycles) & CYP oxidation of fluvastatin-CoA to des-isoproylpropionic-acid-fluvastatin-CoA in hepatocytes (No4)
   12.8601 prot_Q15067 [extracellular] + pmet_PROFVSCOAhc [peroxisome] => 4 acetyl-CoA [peroxisome] + 4 H+ [peroxisome] + 2 H2O [peroxisome] + 2 H2O2 [peroxisome] + 4 NADH [peroxisome] + NADP+ [peroxisome] + des-isoproylpropionic-acid-fluvastatin-CoA [peroxisome]
   Genes: ACOX1

65. FVSitr
   fluvastatin [cytosol] => fluvastatin [endoplasmic reticulum]

66. FVSitr (reversible)
   fluvastatin [endoplasmic reticulum] => fluvastatin [cytosol]

67. uptake of fluvastatin by enterocytes (reversible)
   HCO3- [extracellular] + fluvastatin [cytosol] => HCO3- [cytosol] + fluvastatin [extracellular]
   Genes: SLCO2B1

68. uptake of pitavastatin by enterocytes
   HCO3- [cytosol] + pitavastatin [extracellular] => HCO3- [extracellular] + pitavastatin [cytosol]
   Genes: SLCO2B1

69. uptake of pitavastatin by enterocytes (reversible)
   HCO3- [extracellular] + pitavastatin [cytosol] => HCO3- [cytosol] + pitavastatin [extracellular]
   Genes: SLCO2B1

70. uptake of pravastatin by enterocytes
   HCO3- [cytosol] + pravastatin [extracellular] => HCO3- [extracellular] + pravastatin [cytosol]
   Genes: SLCO2B1

71. uptake of pravastatin by enterocytes (reversible)
   HCO3- [extracellular] + pravastatin [cytosol] => HCO3- [cytosol] + pravastatin [extracellular]
   Genes: SLCO2B1

72. uptake of rosuvastatin by enterocytes
   HCO3- [cytosol] + rosuvastatin [extracellular] => HCO3- [extracellular] + rosuvastatin [cytosol]
   Genes: SLCO2B1

73. uptake of rosuvastatin by enterocytes (reversible)
   HCO3- [extracellular] + rosuvastatin [cytosol] => HCO3- [cytosol] + rosuvastatin [extracellular]
   Genes: SLCO2B1

74. efflux of rosuvastatin by BCRP from the enterocytes into lumen
   ATP [cytosol] + H2O [cytosol] + rosuvastatin [cytosol] => ADP [cytosol] + H+ [cytosol] + Pi [cytosol] + rosuvastatin [extracellular]
   Genes: ABCG2

75. RSVitr
   rosuvastatin [cytosol] => rosuvastatin [endoplasmic reticulum]

76. glucuronidation of rosuvastatin in hepatocytes
   2 UDP-glucuronate + rosuvastatin => 2 UDP + rosuvastatin-glucuronide  (endoplasmic reticulum)

77. spontaneous conversion to rosuvastatin-5S-lactone in hepatocytes
   rosuvastatin-glucuronide => 2 glucuronate + rosuvastatin-5S-lactone  (endoplasmic reticulum)

78. RSVLACitr (reversible)
   rosuvastatin-5S-lactone [endoplasmic reticulum] => rosuvastatin-5S-lactone [cytosol]

79. efflux of rosuvastatin-5S-lactone into bile
   ATP [cytosol] + H2O [cytosol] + rosuvastatin-5S-lactone [cytosol] => ADP [cytosol] + H+ [cytosol] + Pi [cytosol] + rosuvastatin-5S-lactone [extracellular]
   Genes: ABCG2

80. RSVLACitr
   rosuvastatin-5S-lactone [cytosol] => rosuvastatin-5S-lactone [endoplasmic reticulum]

81. conversion of lactone to open acid form of rosuvastatin (No1)
   2 H2O [cytosol] + rosuvastatin-5S-lactone [cytosol] + 2.2011e-08 prot_Q15166 [extracellular] => 2 H+ [cytosol] + rosuvastatin [cytosol]
   Genes: PON3

82. RSVitr (reversible)
   rosuvastatin [endoplasmic reticulum] => rosuvastatin [cytosol]

83. demethylation of rosuvastatin in hepatocytes (No1)
   H+ [endoplasmic reticulum] + NADPH [endoplasmic reticulum] + O2 [endoplasmic reticulum] + 2 SAH [endoplasmic reticulum] + rosuvastatin [endoplasmic reticulum] + 1.177e-05 prot_P11712 [extracellular] => H2O2 [endoplasmic reticulum] + NADP+ [endoplasmic reticulum] + 2 SAM [endoplasmic reticulum] + N-desmethyl-rosuvastatin [endoplasmic reticulum]
   Genes: CYP2C9

84. NDERSVitr (reversible)
   N-desmethyl-rosuvastatin [endoplasmic reticulum] => N-desmethyl-rosuvastatin [cytosol]

85. efflux of N-desmethyl-rosuvastatin into bile
   ATP [cytosol] + H2O [cytosol] + N-desmethyl-rosuvastatin [cytosol] => ADP [cytosol] + H+ [cytosol] + Pi [cytosol] + N-desmethyl-rosuvastatin [extracellular]
   Genes: ABCG2

86. NDERSVitr
   N-desmethyl-rosuvastatin [cytosol] => N-desmethyl-rosuvastatin [endoplasmic reticulum]

87. pravastatin efflux into lumen for excretion into feces
   ATP [cytosol] + H2O [cytosol] + pravastatin [cytosol] => ADP [cytosol] + H+ [cytosol] + Pi [cytosol] + pravastatin [extracellular]
   Genes: ABCG2

88. efflux of pitavastatin by BCRP from the enterocytes into lumen
   ATP [cytosol] + H2O [cytosol] + pitavastatin [cytosol] => ADP [cytosol] + H+ [cytosol] + Pi [cytosol] + pitavastatin [extracellular]
   Genes: ABCG2

89. oxidation of fluvastatin to 5-hydroxy-fluvastatin in hepatocytes (No1)
   H+ [endoplasmic reticulum] + NADPH [endoplasmic reticulum] + O2 [endoplasmic reticulum] + fluvastatin [endoplasmic reticulum] + 2.1786e-05 prot_P10635 [extracellular] => H2O [endoplasmic reticulum] + NADP+ [endoplasmic reticulum] + 5-hydroxy-fluvastatin [endoplasmic reticulum]
   Genes: CYP2D6

90. formation of deoxy-fluvastatin-dinor (arm)
   CoA + H2O + NAD+ + fluvastatin => pmet_DEOXFVShc  (peroxisome)
   Genes: ACAA1 or EHHADH or HSD17B4 or ACOX1

91. formation of deoxy-fluvastatin-dinor (No1)
   1.8769e-05 prot_P09110 [extracellular] + pmet_DEOXFVShc [peroxisome] => acetyl-CoA [peroxisome] + H+ [peroxisome] + H2O2 [peroxisome] + NADH [peroxisome] + deoxy-fluvastatin-dinor [peroxisome]
   Genes: ACAA1

92. formation of deoxy-fluvastatin-dinor (No2)
   1.5288e-07 prot_Q08426 [extracellular] + pmet_DEOXFVShc [peroxisome] => acetyl-CoA [peroxisome] + H+ [peroxisome] + H2O2 [peroxisome] + NADH [peroxisome] + deoxy-fluvastatin-dinor [peroxisome]
   Genes: EHHADH

93. formation of deoxy-fluvastatin-dinor (No3)
   1.4172e-06 prot_P51659 [extracellular] + pmet_DEOXFVShc [peroxisome] => acetyl-CoA [peroxisome] + H+ [peroxisome] + H2O2 [peroxisome] + NADH [peroxisome] + deoxy-fluvastatin-dinor [peroxisome]
   Genes: HSD17B4

94. formation of deoxy-fluvastatin-dinor (No4)
   12.8601 prot_Q15067 [extracellular] + pmet_DEOXFVShc [peroxisome] => acetyl-CoA [peroxisome] + H+ [peroxisome] + H2O2 [peroxisome] + NADH [peroxisome] + deoxy-fluvastatin-dinor [peroxisome]
   Genes: ACOX1

95. conversion of lactone to acid form of atorvastatin in hepatocytes (No1)
   H2O [cytosol] + atorvastatin-lactone [cytosol] + 2.2011e-08 prot_Q15166 [extracellular] => H+ [cytosol] + atorvastatin-acid [cytosol]
   Genes: PON3

96. oxidation of atorvastatin lactone to 2-hydroxy-atorvastatin-lactone in hepatocytes (No1)
   H+ [endoplasmic reticulum] + NADPH [endoplasmic reticulum] + O2 [endoplasmic reticulum] + atorvastatin-lactone [endoplasmic reticulum] + 2.1786e-05 prot_P20815 [extracellular] => H2O [endoplasmic reticulum] + NADP+ [endoplasmic reticulum] + 2-hydroxy-atorvastatin-lactone / ortho-hydroxy-atorvastatin lactone [endoplasmic reticulum]
   Genes: CYP3A5

97. glucuronidation of 2-hydroxy-atorvastatin-lactone in hepatocytes (No1)
   UDP-glucuronate [endoplasmic reticulum] + 2-hydroxy-atorvastatin-lactone / ortho-hydroxy-atorvastatin lactone [endoplasmic reticulum] + 1.9399e-07 prot_P22310 [extracellular] => H+ [endoplasmic reticulum] + UDP [endoplasmic reticulum] + 2-hydroxy-atorvastatin-lactone-glucuronide [endoplasmic reticulum]
   Genes: UGT1A4

98. oxidation of atorvastatin lactone to 4-hydroxy-atorvastatin-lactone in hepatocytes (No1)
   H+ [endoplasmic reticulum] + NADPH [endoplasmic reticulum] + O2 [endoplasmic reticulum] + atorvastatin-lactone [endoplasmic reticulum] + 2.1786e-05 prot_P20815 [extracellular] => H2O [endoplasmic reticulum] + NADP+ [endoplasmic reticulum] + 4-hydroxy-atorvastatin-lactone / para-hydroxy-atorvastatin lactone [endoplasmic reticulum]
   Genes: CYP3A5

99. 4HATVLACitr
   4-hydroxy-atorvastatin-lactone / para-hydroxy-atorvastatin lactone [endoplasmic reticulum] => 4-hydroxy-atorvastatin-lactone / para-hydroxy-atorvastatin lactone [cytosol]

100. 4HATVLACitr (reversible)
   4-hydroxy-atorvastatin-lactone / para-hydroxy-atorvastatin lactone [cytosol] => 4-hydroxy-atorvastatin-lactone / para-hydroxy-atorvastatin lactone [endoplasmic reticulum]

101. conversion of 4-hydroxy-atorvastatin-lactone to its acid form in hepatocytes (No1)
   H2O [cytosol] + 4-hydroxy-atorvastatin-lactone / para-hydroxy-atorvastatin lactone [cytosol] + 2.2011e-08 prot_Q15166 [extracellular] => H+ [cytosol] + 4-hydroxy-atorvastatin-acid / para-hydroxy-atorvastatin acid [cytosol]
   Genes: PON3

102. glucuronidation of atorvastatin lactone to atorvastain lactone ether glucuronide (G3) in hepatocytes (arm)
   UDP-glucuronate + atorvastatin-lactone => pmet_ATVLACGLCURhc  (endoplasmic reticulum)
   Genes: UGT1A1 or UGT1A4

103. glucuronidation of atorvastatin lactone to atorvastain lactone ether glucuronide (G3) in hepatocytes (No1)
   1.9399e-07 prot_P22309 [extracellular] + pmet_ATVLACGLCURhc [endoplasmic reticulum] => H+ [endoplasmic reticulum] + UDP [endoplasmic reticulum] + atorvastatin-lactone-ether-glucuronide / G3 [endoplasmic reticulum]
   Genes: UGT1A1

104. glucuronidation of atorvastatin lactone to atorvastain lactone ether glucuronide (G3) in hepatocytes (No2)
   1.9399e-07 prot_P22310 [extracellular] + pmet_ATVLACGLCURhc [endoplasmic reticulum] => H+ [endoplasmic reticulum] + UDP [endoplasmic reticulum] + atorvastatin-lactone-ether-glucuronide / G3 [endoplasmic reticulum]
   Genes: UGT1A4

105. oxidation of atorvastatin acid to 2-hydroxy-atorvastatin-acid in hepatocytes (No1)
   H+ [endoplasmic reticulum] + NADPH [endoplasmic reticulum] + O2 [endoplasmic reticulum] + atorvastatin-acid [endoplasmic reticulum] + 2.1786e-05 prot_P20815 [extracellular] => H2O [endoplasmic reticulum] + NADP+ [endoplasmic reticulum] + 2-hydroxy-atorvastatin-acid / ortho-hydroxy-atorvastatin acid [endoplasmic reticulum]
   Genes: CYP3A5

106. glucuronidation of 2-hydroxy-atorvastatin-acid in hepatocytes (No1)
   UDP-glucuronate [endoplasmic reticulum] + 2-hydroxy-atorvastatin-acid / ortho-hydroxy-atorvastatin acid [endoplasmic reticulum] + 1.9399e-07 prot_P22310 [extracellular] => UDP [endoplasmic reticulum] + 2-hydroxy-atorvastatin-acyl-glucuronide [endoplasmic reticulum]
   Genes: UGT1A4

107. oxidation of atorvastatin acid to 4-hydroxy-atorvastatin-acid in hepatocytes (No1)
   H+ [endoplasmic reticulum] + NADPH [endoplasmic reticulum] + O2 [endoplasmic reticulum] + atorvastatin-acid [endoplasmic reticulum] + 2.1786e-05 prot_P20815 [extracellular] => H2O [endoplasmic reticulum] + NADP+ [endoplasmic reticulum] + 4-hydroxy-atorvastatin-acid / para-hydroxy-atorvastatin acid [endoplasmic reticulum]
   Genes: CYP3A5

108. glucuronidation of atorvastatin to atorvastatin acyl glucuronide (G2) in hepatocytes (arm)
   UDP-glucuronate + atorvastatin-acid => pmet_ATVACYLGLUChc  (endoplasmic reticulum)
   Genes: UGT1A1 or UGT1A4

109. glucuronidation of atorvastatin to atorvastatin acyl glucuronide (G2) in hepatocytes (No1)
   1.9399e-07 prot_P22309 [extracellular] + pmet_ATVACYLGLUChc [endoplasmic reticulum] => UDP [endoplasmic reticulum] + atorvastatin-acyl-glucuronide / G2 [endoplasmic reticulum]
   Genes: UGT1A1

110. glucuronidation of atorvastatin to atorvastatin acyl glucuronide (G2) in hepatocytes (No2)
   1.9399e-07 prot_P22310 [extracellular] + pmet_ATVACYLGLUChc [endoplasmic reticulum] => UDP [endoplasmic reticulum] + atorvastatin-acyl-glucuronide / G2 [endoplasmic reticulum]
   Genes: UGT1A4

111. glucuronidation of atorvastatin to atorvastatin ether glucuronide (G1) in hepatocytes (No1)
   2 UDP-glucuronate [endoplasmic reticulum] + atorvastatin-acid [endoplasmic reticulum] + 1.9399e-07 prot_P22310 [extracellular] => 2 H+ [endoplasmic reticulum] + 2 UDP [endoplasmic reticulum] + atorvastatin-ether-glucuronide -G1 [endoplasmic reticulum]
   Genes: UGT1A4

112. conversion of 2-hydroxy-atorvastatin-lactone to its acid form in hepatocytes (No1)
   H2O [cytosol] + 2-hydroxy-atorvastatin-lactone / ortho-hydroxy-atorvastatin lactone [cytosol] + 2.2011e-08 prot_Q15166 [extracellular] => H+ [cytosol] + 2-hydroxy-atorvastatin-acid / ortho-hydroxy-atorvastatin acid [cytosol]
   Genes: PON3

113. efflux of 3-S-hydroxy-pravastatin-tetranor into bile
   ATP [cytosol] + H2O [cytosol] + 3'-S-hydroxy-pravastatin-tetranor [cytosol] => ADP [cytosol] + H+ [cytosol] + Pi [cytosol] + 3'-S-hydroxy-pravastatin-tetranor [extracellular]
   Genes: ABCG2

114. exit of 3-S-hydroxy-pravastatin-tetranor into hepatic vein (reversible)
   3'-S-hydroxy-pravastatin-tetranor [extracellular] => 3'-S-hydroxy-pravastatin-tetranor [cytosol]

115. exit of 3-S-hydroxy-pravastatin-tetranor into hepatic vein
   3'-S-hydroxy-pravastatin-tetranor [cytosol] => 3'-S-hydroxy-pravastatin-tetranor [extracellular]

116. efflux of 3-keto-5,6,-dihydroxy-pravastatin into bile
   ATP [cytosol] + H2O [cytosol] + 3-keto-5,6,-dihydroxy-pravastatin [cytosol] => ADP [cytosol] + H+ [cytosol] + Pi [cytosol] + 3-keto-5,6,-dihydroxy-pravastatin [extracellular]
   Genes: ABCG2

117. exit of 3-keto-5,6,-dihydroxy-pravastatin into hepatic vein (reversible)
   3-keto-5,6,-dihydroxy-pravastatin [extracellular] => 3-keto-5,6,-dihydroxy-pravastatin [cytosol]

118. exit of 3-keto-5,6,-dihydroxy-pravastatin into hepatic vein
   3-keto-5,6,-dihydroxy-pravastatin [cytosol] => 3-keto-5,6,-dihydroxy-pravastatin [extracellular]

119. efflux of 5,6-epoxy-3-alpha-iso-pravastatin into bile
   ATP [cytosol] + H2O [cytosol] + 5,6-epoxy-3-alpha-iso-pravastatin [cytosol] => ADP [cytosol] + H+ [cytosol] + Pi [cytosol] + 5,6-epoxy-3-alpha-iso-pravastatin [extracellular]
   Genes: ABCG2

120. exit of 5,6-epoxy-3-alpha-iso-pravastatin into hepatic vein (reversible)
   5,6-epoxy-3-alpha-iso-pravastatin [extracellular] => 5,6-epoxy-3-alpha-iso-pravastatin [cytosol]

121. exit of 5,6-epoxy-3-alpha-iso-pravastatin into hepatic vein
   5,6-epoxy-3-alpha-iso-pravastatin [cytosol] => 5,6-epoxy-3-alpha-iso-pravastatin [extracellular]

122. efflux of 7-hydroxy-3-alpha-iso-pravastatin into bile
   ATP [cytosol] + H2O [cytosol] + 7-hydroxy-3-alpha-iso-pravastatin [cytosol] => ADP [cytosol] + H+ [cytosol] + Pi [cytosol] + 7-hydroxy-3-alpha-iso-pravastatin [extracellular]
   Genes: ABCG2

123. exit of 7-hydroxy-3-alpha-iso-pravastatin into hepatic vein (reversible)
   7-hydroxy-3-alpha-iso-pravastatin [extracellular] => 7-hydroxy-3-alpha-iso-pravastatin [cytosol]

124. exit of 7-hydroxy-3-alpha-iso-pravastatin into hepatic vein
   7-hydroxy-3-alpha-iso-pravastatin [cytosol] => 7-hydroxy-3-alpha-iso-pravastatin [extracellular]

125. efflux of acetaminophen-glutathione-conjugate from enterocytes into portal blood
   ATP [cytosol] + H2O [cytosol] + acetaminophen-glutathione-conjugate [cytosol] => ADP [cytosol] + H+ [cytosol] + Pi [cytosol] + acetaminophen-glutathione-conjugate [extracellular]
   Genes: ABCC3

126. uptake of acetaminophen-glutathione-conjugate by the hepatocytes
   ATP [cytosol] + H2O [cytosol] + acetaminophen-glutathione-conjugate [extracellular] => ADP [cytosol] + H+ [cytosol] + Pi [cytosol] + acetaminophen-glutathione-conjugate [cytosol]
   Genes: ABCC3

127. efflux of acetaminophen-glucuronide-conjugate from enterocytes into portal blood
   ATP [cytosol] + H2O [cytosol] + Acetaminophen glucuronide [cytosol] => ADP [cytosol] + H+ [cytosol] + Pi [cytosol] + Acetaminophen glucuronide [extracellular]
   Genes: ABCC3

128. uptake of acetaminophen-glucuronide-conjugate by the hepatocytes
   ATP [cytosol] + H2O [cytosol] + Acetaminophen glucuronide [extracellular] => ADP [cytosol] + H+ [cytosol] + Pi [cytosol] + Acetaminophen glucuronide [cytosol]
   Genes: ABCC3

Subsystem: Drug metabolism